AGORA2 Escherichia coli KTE78: Butanoate metabolism
Organism: Escherichia coli KTE78
8 reactions and 9 genes.

- (S)-3-hydroxybutanoyl-CoA(4-) <=> (R)-3-hydroxybutanoyl-CoA(4-) in the cytosol. (S)-3-Hydroxybutanoyl-coa[c] 3-epimerase (EC 5.1.2.3), encoded by (A1US_RS08530 or A1US_RS00860) or (A1US_RS08530 or A1US_RS00860).
- Acetoacetyl-CoA + Acetate <=> Acetoacetate + Acetyl-CoA in the cytosol. Acetyl-CoA:acetoacetyl-CoA transferase, reversible (EC 2.8.3.8), encoded by (A1US_RS11820 or A1US_RS09125) and (A1US_RS11820 or A1US_RS09130).
- Acetate + Butanoyl-CoA <=> Acetyl-CoA + Butyrate in the cytosol. Acetyl-CoA:butyrate-CoA transferase, reversible (EC 2.8.3.8), encoded by (A1US_RS09130 or A1US_RS11820) and (A1US_RS09125 or A1US_RS11820).
- FAD + glutaryl-CoA(5-) + H+ => crotonoyl-CoA(4-) + CO2 + FADH2 in the cytosol. glutaryl-CoA dehydrogenase (EC 1.3.8.6), no gene assigned.
- crotonoyl-CoA(4-) + H+ + NADH <=> Butanoyl-CoA + NAD+ in the cytosol. acyl-CoA dehydrogenase (butanoyl-CoA) (EC 1.3.8.1), encoded by A1US_RS18865.
- D-Malate + NAD+ => CO2 + NADH + Pyruvate in the cytosol. malate decarboxylating oxidoreductase (decarboxylating) (EC 1.1.1.83), encoded by A1US_RS11305 and A1US_RS11305.
- H2O + NAD+ + Succinic semialdehyde <=> 2 H+ + NADH + Succinate in the cytosol. succinate-semialdehyde dehydrogenase (NAD), reversible (EC 1.2.1.16, 1.2.1.24), encoded by A1US_RS12525.
- H2O + NADP+ + Succinic semialdehyde <=> 2 H+ + NADPH + Succinate in the cytosol. succinate-semialdehyde dehydrogenase (NADP), reversible (EC 1.2.1.16), encoded by A1US_RS07200.